ROS detoxification in Helicobacter pylori Hp P 25d
Subsystem of AGORA2 Helicobacter pylori Hp P 25d, a genome-scale metabolic model of Helicobacter pylori Hp P 25d, version 2.01. It holds 3 reactions and 7 genes.
Reactions are grouped by the subsystem they have in other AGORA2 strains.

- 2 H+ + 2 superoxide => Hydrogen peroxide + O2 in the cytoplasm. Superoxide Dismutase (EC 1.15.1.1), encoded by AYS40_RS04000.
- Hydrogen peroxide + Reduced thioredoxin => 2 H2O + Oxidized thioredoxin in the cytoplasm. hydrogen peroxide reductase (thioredoxin) (EC 1.11.1.7), encoded by AYS40_RS00270 or AYS40_RS05895.
- 2 Hydrogen peroxide => 2 H2O + O2 in the cytoplasm. Hydrogen-Peroxide:Hydrogen-Peroxide Oxidoreductase Ec:1.11.1.6, encoded by WP_000719615.1 or WP_000247371.1 or AYS40_RS06825 or AYS40_RS06140 or AYS40_RS06140 or AYS40_RS06825 or WP_000247371.1 or WP_000719615.1.

Genes: AYS40_RS04000, AYS40_RS00270, AYS40_RS05895, WP_000719615.1, WP_000247371.1, AYS40_RS06825, AYS40_RS06140